One subsystem of 283166.5 (emmamglass/PATHGENN), a genome-scale metabolic model of Bartonella henselae str. Houston-1: 12 reactions and 11 genes.
The model file names no subsystems; reactions are grouped by the subsystem or pathway that their identifiers have in BiGG, VMH, KEGG or MetaCyc, so a group may be only a fragment of its pathway.
The model names genes by KEGG entries, such as bhe:BH11400. These are probably homologs, not this organism's own genes.

reaction | equation | compartment | EC | gene rule | PMID
Nicotinamidase | Nicotinamide + H2O ⇌ Niacin + NH3 | cytosol | 3.5.1.19, 3.5.1.4 | bhe:BH11400 | -
Nicotinate Phosphoribosyltransferase | Nicotinate ribonucleotide + PPi ⇌ PRPP + Niacin | cytosol | 2.4.2.11 | aaxa:NCTC10138_01451 or bhe:BH00910 | -
Rxnbwi-19.X | ATP + NAD ⇌ NADP + ADP + H+ | cytosol | 2.7.1.23 | bhe:BH06480 | -
Quinolinate Synthase | Iminoaspartate + Glycerone-phosphate → Quinolinate + 2 H2O + Phosphate + H+ | cytosol | 2.5.1.72 | saga:M5M_19155 | -
NAD diphosphatase | H2O + NAD → AMP + 2 H+ + Nicotinamide ribonucleotide | cytosol | 3.6.1.22, 3.6.1.9 | bhe:BH07410 | -
Nicotinamide-D-ribonucleotide amidohydrolase | Nicotinamide ribonucleotide + H2O ⇌ NH3 + Nicotinate ribonucleotide | cytosol | 3.5.1.42 | bhe:BH05810 | -
Deamino-NAD+ nucleotidohydrolase | H2O + Deamido-NAD ⇌ AMP + 2 H+ + Nicotinate ribonucleotide | cytosol | 3.6.1.22, 3.6.1.9 | bhe:BH07410 | -
Atp:Nicotinamide-Nucleotide Adenylyltransferase, Nucleus | ATP + Nicotinate ribonucleotide → PPi + Deamido-NAD | cytosol | 2.7.7.1, 2.7.7.18 | bhe:BH01590 or gdj:Gdia_1083 | -
Nad(+) Synthetase | Deamido-NAD + ATP + NH3 → AMP + NAD + PPi + 2 H+ | cytosol | 6.3.1.5, 6.3.5.1 | bhe:BH06450 | -
Nicotinate D-ribonucleotide phosphohydrolase | H2O + Nicotinate ribonucleotide → Nicotinate D-ribonucleoside + Phosphate | cytosol | 3.1.3.5 | bpus:UP12_04735 | -
Atp:Nicotinamide-Nucleotide Adenylyltransferase, Nucleus | ATP + Nicotinamide ribonucleotide ⇌ NAD + PPi | cytosol | 2.7.7.1, 2.7.7.18 | bhe:BH01590 or gdj:Gdia_1083 | -
Nicotinamide ribonucleotide phosphohydrolase | H2O + Nicotinamide ribonucleotide ⇌ N-Ribosylnicotinamide + Phosphate | cytosol | 3.1.3.5 | bpus:UP12_04735 | -

Subsystem: Nicotinate and nicotinamide metabolism